1395589.3 (emmamglass/PATHGENN): Steroid degradation
Organism: Leptospira interrogans serovar Linhai str. 56609
3 reactions and 5 genes.
The model file names no subsystems; reactions are grouped by the subsystem or pathway that their identifiers have in BiGG, VMH, KEGG or MetaCyc, so a group may be only a fragment of its pathway.
Identifiers like lis:LIL_13291 are KEGG genes, often of other species, which seem to stand in for this genome's matching genes.

1. Cholesterol:oxygen oxidoreductase, EC 1.1.3.6
   Cholesterol + O2 -> Cholestenone + H2O2  (cytosol)
   Genes: lis:LIL_13291 or lis:LIL_13299 or lis:LIL_13292

2. Cholesterol:Nad+ 3-Oxidoreductase, EC 1.1.1.145, 5.3.3.1
   NAD + Cholesterol <-> NADH + H+ + Cholestenone  (cytosol)
   Genes: mhad:B586_07090

3. 3-Hydroxy-9,10-Secoandrosta-1,3,5(10)-Triene-9,17-Dione,Fmnh2:Oxygen Oxidoreductase, EC 1.14.14.12
   3-HSA + O2 + FMNH2 -> 3,4-Dihydroxy-9,10-secoandrosta-1,3,5(10)-triene-9,17-dione + H2O + FMN  (cytosol)
   Genes: fre:Franean1_6241